One subsystem of AGORA2 Salmonella enterica subsp enterica serovar Senftenberg str SS209, a genome-scale metabolic model of Salmonella enterica subsp enterica serovar Senftenberg str SS209, version 2.01: 439 reactions (part 2 of 2).

- Glycerol 3-phosphate [extracellular space] <=> Glycerol 3-phosphate [periplasm]. Glycerol 3-phosphate diffusion extracellular to periplasm, no gene assigned.
- ATP [cytosol] + Glycerol 3-phosphate [periplasm] + H2O [cytosol] => ADP [cytosol] + Glycerol 3-phosphate [cytosol] + H+ [cytosol] + phosphate [cytosol]. sn-Glycerol 3-phosphate transport via ABC system, periplasmatic (EC 3.6.3.20), no gene assigned.
- Glycerol 3-phosphate [periplasm] + H+ [periplasm] => Glycerol 3-phosphate [cytosol] + H+ [cytosol]. glycerol-3-phosphate transport in via proton symport irreversible, periplasmatic, no gene assigned.
- Gly-Cys [extracellular space] <=> Gly-Cys [periplasm]. Gly-Cys diffusion extracellular to periplasm, no gene assigned.
- ATP [cytosol] + Gly-Cys [periplasm] + H2O [cytosol] => ADP [cytosol] + Gly-Cys [cytosol] + H+ [cytosol] + phosphate [cytosol]. Gly-Cys ABC transporter, periplasmatic, no gene assigned.
- Glycerol [extracellular space] <=> Glycerol [periplasm]. Glycerol diffusion extracellular to periplasm, no gene assigned.
- Glycerol [cytosol] <=> Glycerol [periplasm]. Glycerol Transport via Channel, periplasmatic, no gene assigned.
- Glycyl-L-glutamine [extracellular space] <=> Glycyl-L-glutamine [periplasm]. Glycyl-L-glutamine diffusion extracellular to periplasm, no gene assigned.
- ATP [cytosol] + Glycyl-L-glutamine [periplasm] + H2O [cytosol] => ADP [cytosol] + Glycyl-L-glutamine [cytosol] + H+ [cytosol] + phosphate [cytosol]. Glycyl-L-glutamine transport via ABC system, periplasmatic, no gene assigned.
- Glycyl-L-glutamate [extracellular space] <=> Glycyl-L-glutamate [periplasm]. Glycyl-L-glutamate diffusion extracellular to periplasm, no gene assigned.
- ATP [cytosol] + Glycyl-L-glutamate [periplasm] + H2O [cytosol] => ADP [cytosol] + Glycyl-L-glutamate [cytosol] + H+ [cytosol] + phosphate [cytosol]. Glycyl-L-glutamate transport via ABC system, periplasmatic, no gene assigned.
- Glycylleucine [extracellular space] <=> Glycylleucine [periplasm]. Glycylleucine diffusion extracellular to periplasm, no gene assigned.
- Glycylleucine [periplasm] + H+ [periplasm] => Glycylleucine [cytosol] + H+ [cytosol]. Transport of Glycylleucine by the Apical Pept1 Amino Acid Transporters, periplasmatic, no gene assigned.
- Glycyl-L-methionine [extracellular space] <=> Glycyl-L-methionine [periplasm]. Glycyl-L-methionine diffusion extracellular to periplasm, no gene assigned.
- ATP [cytosol] + Glycyl-L-methionine [periplasm] + H2O [cytosol] => ADP [cytosol] + Glycyl-L-methionine [cytosol] + H+ [cytosol] + phosphate [cytosol]. Glycyl-L-methionine transport via ABC system, periplasmatic, no gene assigned.
- Glycylphenylalanine [extracellular space] <=> Glycylphenylalanine [periplasm]. Glycylphenylalanine diffusion extracellular to periplasm, no gene assigned.
- ATP [cytosol] + Glycylphenylalanine [periplasm] + H2O [cytosol] => ADP [cytosol] + Glycylphenylalanine [cytosol] + H+ [cytosol] + phosphate [cytosol]. Glycyl-L-phenylalanine transport via ABC system, periplasmatic, no gene assigned.
- Glycylproline [extracellular space] <=> Glycylproline [periplasm]. Glycylproline diffusion extracellular to periplasm, no gene assigned.
- ATP [cytosol] + Glycylproline [periplasm] + H2O [cytosol] => ADP [cytosol] + Glycylproline [cytosol] + H+ [cytosol] + phosphate [cytosol]. Glycyl-L-proline transport via ABC system, periplasmatic, no gene assigned.
- Glycyl-L-tyrosine [extracellular space] <=> Glycyl-L-tyrosine [periplasm]. Glycyl-L-tyrosine diffusion extracellular to periplasm, no gene assigned.
- ATP [cytosol] + Glycyl-L-tyrosine [periplasm] + H2O [cytosol] => ADP [cytosol] + Glycyl-L-tyrosine [cytosol] + H+ [cytosol] + phosphate [cytosol]. Glycyl-L-tyrosine transport via ABC system, periplasmatic, no gene assigned.
- Glycine [extracellular space] <=> Glycine [periplasm]. Glycine diffusion extracellular to periplasm, no gene assigned.
- Glycine [periplasm] + H+ [periplasm] <=> Glycine [cytosol] + H+ [cytosol]. Glycine Reversible Transport via Proton Symport, periplasmatic, no gene assigned.
- Guanosine [extracellular space] <=> Guanosine [periplasm]. Guanosine diffusion extracellular to periplasm, no gene assigned.
- Guanosine [periplasm] + H+ [periplasm] <=> Guanosine [cytosol] + H+ [cytosol]. Guanosine Transport in via Proton Symport Reversible, periplasmatic, no gene assigned.
- H2O [extracellular space] <=> H2O [periplasm]. Water diffusion extracellular to periplasm, no gene assigned.
- H2O [periplasm] <=> H2O [cytosol]. H2O Transport via Diffusion, periplasmatic, no gene assigned.
- Hydrogen sulfide [extracellular space] <=> Hydrogen sulfide [periplasm]. Hydrogen sulfide diffusion extracellular to periplasm, no gene assigned.
- Hydrogen sulfide [periplasm] <=> Hydrogen sulfide [cytosol]. h2s transport (diffusion), periplasmatic, no gene assigned.
- Hexadecanoate (n-C16:0) [extracellular space] <=> Hexadecanoate (n-C16:0) [periplasm]. Hexadecanoate (n-C16:0) diffusion extracellular to periplasm, no gene assigned.
- H+ [periplasm] + Hexadecanoate (n-C16:0) [periplasm] => H+ [cytosol] + Hexadecanoate (n-C16:0) [cytosol]. Hexadecanoate transport via proton symport, periplasmatic, no gene assigned.
- ATP [cytosol] + H2O [cytosol] + Hg2+ [cytosol] => ADP [cytosol] + H+ [cytosol] + Hg2+ [periplasm] + phosphate [cytosol]. Mercury (Hg+2) ABC transporter, periplasmatic, no gene assigned.
- Hg2+ [extracellular space] <=> Hg2+ [periplasm]. Hg2+ diffusion extracellular to periplasm, no gene assigned.
- L-histidine [extracellular space] <=> L-histidine [periplasm]. L-histidine diffusion extracellular to periplasm, no gene assigned.
- ATP [cytosol] + H2O [cytosol] + L-histidine [periplasm] => ADP [cytosol] + H+ [cytosol] + L-histidine [cytosol] + phosphate [cytosol]. L-histidine transport via ABC system, periplasmatic (EC 3.6.3.21), no gene assigned.
- H+ [periplasm] + L-histidine [periplasm] <=> H+ [cytosol] + L-histidine [cytosol]. L-histidine reversible transport via proton symport, periplasmatic, no gene assigned.
- Hypoxanthine [extracellular space] <=> Hypoxanthine [periplasm]. Hypoxanthine diffusion extracellular to periplasm, no gene assigned.
- Hypoxanthine [periplasm] => Hypoxanthine [cytosol]. Hypoxanthine transport irreversible, periplasmatic, no gene assigned.
- H+ [extracellular space] <=> H+ [periplasm]. proton diffusion extracellular to periplasm, no gene assigned.
- L-Idonate [extracellular space] <=> L-Idonate [periplasm]. L-Idonate diffusion extracellular to periplasm, no gene assigned.
- H+ [periplasm] + L-Idonate [periplasm] <=> H+ [cytosol] + L-Idonate [cytosol]. L-idonate transport via proton symport, reversible, periplasmatic (EC 3.6.3), no gene assigned.
- L-isoleucine [extracellular space] <=> L-isoleucine [periplasm]. L-isoleucine diffusion extracellular to periplasm, no gene assigned.
- ATP [cytosol] + H2O [cytosol] + L-isoleucine [periplasm] => ADP [cytosol] + H+ [cytosol] + L-isoleucine [cytosol] + phosphate [cytosol]. L-isoleucine transport via ABC system, periplasmatic, no gene assigned.
- H+ [periplasm] + L-isoleucine [periplasm] <=> H+ [cytosol] + L-isoleucine [cytosol]. L-isoleucine reversible transport via proton symport, periplasmatic, no gene assigned.
- Inosine [extracellular space] <=> Inosine [periplasm]. Inosine diffusion extracellular to periplasm, no gene assigned.
- H+ [periplasm] + Inosine [periplasm] <=> H+ [cytosol] + Inosine [cytosol]. Inosine Transport in via Proton Symport, Reversible, periplasmatic, no gene assigned.
- Isoniazid [extracellular space] <=> Isoniazid [periplasm]. Isoniazid diffusion extracellular to periplasm, no gene assigned.
- Isoniazid [periplasm] <=> Isoniazid [cytosol]. Isoniazid permease, periplasmatic, no gene assigned.
- potassium [extracellular space] <=> potassium [periplasm]. potassium diffusion extracellular to periplasm, no gene assigned.
- potassium [periplasm] <=> potassium [cytosol]. potassium transport via uniport reversible (facilitated diffusion), periplasmatic, no gene assigned.
- H+ [periplasm] + potassium [cytosol] => H+ [cytosol] + potassium [periplasm]. potassium proton antiporter irreversible, periplasmatic, no gene assigned.
- D-lactate [extracellular space] <=> D-lactate [periplasm]. D-lactate diffusion extracellular to periplasm, no gene assigned.
- H+ [periplasm] + D-lactate [periplasm] <=> H+ [cytosol] + D-lactate [cytosol]. D-Lactate Transport via Proton Symport, periplasmatic, no gene assigned.
- L-lactate [extracellular space] <=> L-lactate [periplasm]. L-lactate diffusion extracellular to periplasm, no gene assigned.
- H+ [periplasm] + L-lactate [periplasm] <=> H+ [cytosol] + L-lactate [cytosol]. L-Lactate Reversible Transport via Proton Symport, periplasmatic, no gene assigned.
- L-leucine [extracellular space] <=> L-leucine [periplasm]. L-leucine diffusion extracellular to periplasm, no gene assigned.
- ATP [cytosol] + H2O [cytosol] + L-leucine [periplasm] => ADP [cytosol] + H+ [cytosol] + L-leucine [cytosol] + phosphate [cytosol]. L-leucine transport via ABC system, periplasmatic, no gene assigned.
- H+ [periplasm] + L-leucine [periplasm] <=> H+ [cytosol] + L-leucine [cytosol]. L-leucine reversible transport via proton symport, periplasmatic, no gene assigned.
- Glycodeoxycholic Acid [extracellular space] <=> Glycodeoxycholic Acid [periplasm]. Glycodeoxycholic Acid diffusion extracellular to periplasm, no gene assigned.
- Maltohexaose [extracellular space] <=> Maltohexaose [periplasm]. Maltohexaose diffusion extracellular to periplasm, no gene assigned.
- ATP [cytosol] + H2O [cytosol] + Maltohexaose [periplasm] => ADP [cytosol] + H+ [cytosol] + Maltohexaose [cytosol] + phosphate [cytosol]. maltohexaose transport via ABC system, periplasmatic, no gene assigned.
- maltotriose [extracellular space] <=> maltotriose [periplasm]. maltotriose diffusion extracellular to periplasm, no gene assigned.
- ATP [cytosol] + H2O [cytosol] + maltotriose [periplasm] => ADP [cytosol] + H+ [cytosol] + maltotriose [cytosol] + phosphate [cytosol]. Maltotriose transport via ABC system, periplasmatic (EC 3.6.3), no gene assigned.
- Maltose [extracellular space] <=> Maltose [periplasm]. Maltose diffusion extracellular to periplasm, no gene assigned.
- ATP [cytosol] + H2O [cytosol] + Maltose [periplasm] => ADP [cytosol] + H+ [cytosol] + Maltose [cytosol] + phosphate [cytosol]. maltose transport via ABC system, periplasmatic (EC 3.6.3.19), no gene assigned.
- Maltose [periplasm] + Phosphoenolpyruvate [cytosol] => Maltose 6-phosphate [cytosol] + Pyruvate [cytosol]. maltose transport via PEP:Pyr PTS, periplasmatic, no gene assigned.
- L-malate [extracellular space] <=> L-malate [periplasm]. (S)-malate(2-) diffusion extracellular to periplasm, no gene assigned.
- L-malate [periplasm] + Sodium [periplasm] <=> L-malate [cytosol] + Sodium [cytosol]. na1[c]/malate symporter, periplasmatic, no gene assigned.
- H+ [periplasm] + L-malate [periplasm] <=> H+ [cytosol] + L-malate [cytosol]. L-malate reversible transport via proton symport, periplasmatic, no gene assigned.
- 2 H+ [periplasm] + L-malate [periplasm] => 2 H+ [cytosol] + L-malate [cytosol]. Malate transport via proton symport (2 H), periplasmatic, no gene assigned.
- D-Mannose 6-phosphate [extracellular space] <=> D-Mannose 6-phosphate [periplasm]. D-Mannose 6-phosphate diffusion extracellular to periplasm, no gene assigned.
- D-Mannose 6-phosphate [periplasm] + 2 phosphate [cytosol] => D-Mannose 6-phosphate [cytosol] + 2 phosphate [periplasm]. Mannose-6-phosphate transport via phosphate antiport, periplasmatic, no gene assigned.
- mannotriose (beta-1,4) [extracellular space] <=> mannotriose (beta-1,4) [periplasm]. mannotriose (beta-1,4) diffusion extracellular to periplasm, no gene assigned.
- ATP [cytosol] + H2O [cytosol] + mannotriose (beta-1,4) [periplasm] => ADP [cytosol] + H+ [cytosol] + mannotriose (beta-1,4) [cytosol] + phosphate [cytosol]. mannotriose transport via ABC transporter, periplasmatic, no gene assigned.
- D-Mannose [extracellular space] <=> D-Mannose [periplasm]. D-Mannose diffusion extracellular to periplasm, no gene assigned.
- ATP [cytosol] + H2O [cytosol] + D-Mannose [periplasm] => ADP [cytosol] + H+ [cytosol] + D-Mannose [cytosol] + phosphate [cytosol]. mannose transport via ABC transporter, periplasmatic, no gene assigned.
- D-Mannose [periplasm] + Phosphoenolpyruvate [cytosol] => D-Mannose 6-phosphate [cytosol] + Pyruvate [cytosol]. D-mannose transport via PEP:Pyr PTS, periplasmatic, no gene assigned.
- Melibiose [extracellular space] <=> Melibiose [periplasm]. Melibiose diffusion extracellular to periplasm, no gene assigned.
- ATP [cytosol] + H2O [cytosol] + Melibiose [periplasm] => ADP [cytosol] + H+ [cytosol] + Melibiose [cytosol] + phosphate [cytosol]. melibiose transport via ABC system (import), periplasmatic, no gene assigned.
- H+ [periplasm] + Melibiose [periplasm] <=> H+ [cytosol] + Melibiose [cytosol]. Melibiose transport in via symport, reversible, periplasmatic, no gene assigned.
- methanol [extracellular space] <=> methanol [periplasm]. methanol diffusion extracellular to periplasm, no gene assigned.
- methanol [periplasm] <=> methanol [cytosol]. Methanol Diffusion, periplasmatic, no gene assigned.
- L-methionyl-L-alanine [extracellular space] <=> L-methionyl-L-alanine [periplasm]. L-methionyl-L-alanine diffusion extracellular to periplasm, no gene assigned.
- ATP [cytosol] + H2O [cytosol] + L-methionyl-L-alanine [periplasm] => ADP [cytosol] + H+ [cytosol] + L-methionyl-L-alanine [cytosol] + phosphate [cytosol]. L-methionyl-L-alanine transport via ABC system, periplasmatic, no gene assigned.
- L-methionine-R-sulfoxide [extracellular space] <=> L-methionine-R-sulfoxide [periplasm]. L-methionine-R-sulfoxide diffusion extracellular to periplasm, no gene assigned.
- ATP [cytosol] + H2O [cytosol] + L-methionine-R-sulfoxide [periplasm] => ADP [cytosol] + H+ [cytosol] + L-methionine-R-sulfoxide [cytosol] + phosphate [cytosol]. L-methionine R-oxide transport via ABC system, periplasmatic, no gene assigned.
- L-Methionine Sulfoxide [extracellular space] <=> L-Methionine Sulfoxide [periplasm]. L-Methionine Sulfoxide diffusion extracellular to periplasm, no gene assigned.
- ATP [cytosol] + H2O [cytosol] + L-Methionine Sulfoxide [periplasm] => ADP [cytosol] + H+ [cytosol] + L-Methionine Sulfoxide [cytosol] + phosphate [cytosol]. L-methionine S-oxide transport via ABC system, periplasmatic, no gene assigned.
- D-Methionine [extracellular space] <=> D-Methionine [periplasm]. D-Methionine diffusion extracellular to periplasm, no gene assigned.
- ATP [cytosol] + H2O [cytosol] + D-Methionine [periplasm] => ADP [cytosol] + H+ [cytosol] + D-Methionine [cytosol] + phosphate [cytosol]. D-methionine transport via ABC system, periplasmatic, no gene assigned.
- L-methionine [extracellular space] <=> L-methionine [periplasm]. L-methionine diffusion extracellular to periplasm, no gene assigned.
- ATP [cytosol] + H2O [cytosol] + L-methionine [periplasm] => ADP [cytosol] + H+ [cytosol] + L-methionine [cytosol] + phosphate [cytosol]. L-methionine transport via ABC system, periplasmatic, no gene assigned.
- magnesium [extracellular space] <=> magnesium [periplasm]. magnesium diffusion extracellular to periplasm, no gene assigned.
- ATP [cytosol] + H2O [cytosol] + magnesium [periplasm] => ADP [cytosol] + H+ [cytosol] + magnesium [cytosol] + phosphate [cytosol]. magnesium transport via ABC system, periplasmatic, no gene assigned.
- magnesium [cytosol] <=> magnesium [periplasm]. magnesium transport in/out via permease (no H+), periplasmatic, no gene assigned.
- Menaquinone 8 [cytosol] <=> Menaquinone 8 [periplasm]. Menaquinone Secretion/ Uptake (Menaquinone 8), periplasmatic, no gene assigned.
- Menaquinone 8 [extracellular space] <=> Menaquinone 8 [periplasm]. Menaquinone 8 diffusion extracellular to periplasm, no gene assigned.
- Mn2+ [extracellular space] <=> Mn2+ [periplasm]. Mn2+ diffusion extracellular to periplasm, no gene assigned.
- ATP [cytosol] + H2O [cytosol] + Mn2+ [periplasm] => ADP [cytosol] + H+ [cytosol] + Mn2+ [cytosol] + phosphate [cytosol]. manganese transport via ABC system, periplasmatic, no gene assigned.
- H+ [periplasm] + Mn2+ [periplasm] => H+ [cytosol] + Mn2+ [cytosol]. manganese transport in via proton symport, periplasmatic, no gene assigned.
- D-Mannitol [extracellular space] <=> D-Mannitol [periplasm]. D-Mannitol diffusion extracellular to periplasm, no gene assigned.
- D-Mannitol [periplasm] + Phosphoenolpyruvate [cytosol] => D-Mannitol 1-phosphate [cytosol] + Pyruvate [cytosol]. mannitol transport via PEP:Pyr PTS, periplasmatic, no gene assigned.
- Sodium [extracellular space] <=> Sodium [periplasm]. Sodium diffusion extracellular to periplasm, no gene assigned.
- H+ [periplasm] + Sodium [cytosol] => H+ [cytosol] + Sodium [periplasm]. sodium transport out via proton antiport, periplasmatic, no gene assigned.
- Nitrosochloramphenicol [extracellular space] <=> Nitrosochloramphenicol [periplasm]. Nitrosochloramphenicol diffusion extracellular to periplasm, no gene assigned.
- Ammonium [periplasm] <=> Ammonium [cytosol]. Transport of Ammonium ion, periplasmatic, no gene assigned.
- Ammonium [extracellular space] <=> Ammonium [periplasm]. Ammonium diffusion extracellular to periplasm, no gene assigned.
- nickel [extracellular space] <=> nickel [periplasm]. nickel diffusion extracellular to periplasm, no gene assigned.
- ATP [cytosol] + H2O [cytosol] + nickel [periplasm] => ADP [cytosol] + H+ [cytosol] + nickel [cytosol] + phosphate [cytosol]. nickel transport via ABC system, periplasmatic, no gene assigned.
- NMN [extracellular space] <=> NMN [periplasm]. NMN diffusion extracellular to periplasm, no gene assigned.
- NMN [periplasm] => NMN [cytosol]. NMN permease, periplasmatic, no gene assigned.
- Nitrite [extracellular space] <=> Nitrite [periplasm]. Nitrite diffusion extracellular to periplasm, no gene assigned.
- H+ [periplasm] + Nitrite [periplasm] => H+ [cytosol] + Nitrite [cytosol]. nitrite transport in via proton symport, irreversible, periplasmatic, no gene assigned.
- Nitrite [cytosol] + Nitrate [periplasm] => Nitrite [periplasm] + Nitrate [cytosol]. nitrate transport in via nitrite antiport, periplasmatic, no gene assigned.
- Nitrate [extracellular space] <=> Nitrate [periplasm]. Nitrate diffusion extracellular to periplasm, no gene assigned.
- H+ [periplasm] + Nitrate [periplasm] => H+ [cytosol] + Nitrate [cytosol]. nitrate transport in via proton symport, periplasmatic, no gene assigned.
- Nitrazepam, Benzalin, Neozepam [extracellular space] <=> Nitrazepam, Benzalin, Neozepam [periplasm]. Nitrazepam, Benzalin, Neozepam diffusion extracellular to periplasm, no gene assigned.
- O2 [periplasm] => O2 [cytosol]. O2 transport in via diffusion, periplasmatic, no gene assigned.
- O2 [extracellular space] <=> O2 [periplasm]. O2 diffusion extracellular to periplasm, no gene assigned.
- Oxaloacetate [extracellular space] <=> Oxaloacetate [periplasm]. Oxaloacetate diffusion extracellular to periplasm (EC 5.3.2.2), no gene assigned.
- H+ [periplasm] + Oxaloacetate [periplasm] <=> H+ [cytosol] + Oxaloacetate [cytosol]. Oxaloacetate transport in via proton symport reversible, periplasmatic, no gene assigned.
- octadecanoate (n-C18:0) [extracellular space] <=> octadecanoate (n-C18:0) [periplasm]. octadecanoate (n-C18:0) diffusion extracellular to periplasm, no gene assigned.
- H+ [periplasm] + octadecanoate (n-C18:0) [periplasm] => H+ [cytosol] + octadecanoate (n-C18:0) [cytosol]. Octadecanoate transport via proton symport, periplasmatic, no gene assigned.
- oxalate(2-) [cytosol] => oxalate(2-) [periplasm]. Oxalate secretion by diffusion, periplasmatic, no gene assigned.
- oxalate(2-) [extracellular space] <=> oxalate(2-) [periplasm]. oxalate(2-) diffusion extracellular to periplasm, no gene assigned.
- Lead [extracellular space] <=> Lead [periplasm]. Lead diffusion extracellular to periplasm, no gene assigned.
- ATP [cytosol] + H2O [cytosol] + Lead [cytosol] => ADP [cytosol] + H+ [cytosol] + Lead [periplasm] + phosphate [cytosol]. Lead (Pb+2) ABC transporter, periplasmatic, no gene assigned.
- p-Cresol [extracellular space] <=> p-Cresol [periplasm]. p-Cresol diffusion extracellular to periplasm, no gene assigned.
- H+ [periplasm] + p-Cresol [periplasm] <=> H+ [cytosol] + p-Cresol [cytosol]. p-cresol transport via proton symport, periplasmatic, no gene assigned.
- Protoheme [extracellular space] <=> Protoheme [periplasm]. Protoheme diffusion extracellular to periplasm, no gene assigned.
- ATP [cytosol] + H2O [cytosol] + Protoheme [periplasm] => ADP [cytosol] + H+ [cytosol] + Protoheme [cytosol] + phosphate [cytosol]. Heme transport via ABC system, periplasmatic, no gene assigned.
- L-phenylalanine [extracellular space] <=> L-phenylalanine [periplasm]. L-phenylalanine diffusion extracellular to periplasm, no gene assigned.
- H+ [periplasm] + L-phenylalanine [periplasm] => H+ [cytosol] + L-phenylalanine [cytosol]. L-phenylalanine transport via proton symport, periplasmatic, no gene assigned.
- L-phenylalanine [periplasm] <=> L-phenylalanine [cytosol]. Transport of L-Phenylalanine  via Diffusion, periplasmatic, no gene assigned.
- Pimelate [extracellular space] <=> Pimelate [periplasm]. Pimelate diffusion extracellular to periplasm, no gene assigned.
- Pimelate [periplasm] <=> Pimelate [cytosol]. pimelate transport via diffusion, reversible, periplasmatic, no gene assigned.
- ATP [cytosol] + H2O [cytosol] + phosphate [periplasm] => ADP [cytosol] + H+ [cytosol] + 2 phosphate [cytosol]. phosphate transport via ABC system, periplasmatic, no gene assigned.
- H+ [periplasm] + phosphate [periplasm] => H+ [cytosol] + phosphate [cytosol]. PIt6b irreversible, periplasmatic, no gene assigned.
- 3 Sodium [periplasm] + phosphate [periplasm] => 3 Sodium [cytosol] + phosphate [cytosol]. PIt7ir, periplasmatic, no gene assigned.
- phosphate [extracellular space] <=> phosphate [periplasm]. hydrogenphosphate diffusion extracellular to periplasm, no gene assigned.
- (R)-Pantothenate [extracellular space] <=> (R)-Pantothenate [periplasm]. (R)-Pantothenate diffusion extracellular to periplasm, no gene assigned.
- Sodium [periplasm] + (R)-Pantothenate [periplasm] => Sodium [cytosol] + (R)-Pantothenate [cytosol]. Pantothenate sodium symporter, periplasmatic, no gene assigned.
- H+ [cytosol] + Propionate [cytosol] <=> H+ [periplasm] + Propionate [periplasm]. Propionate transport via proton symport reversible, periplasmatic, no gene assigned.
- Propionate [extracellular space] <=> Propionate [periplasm]. propionate diffusion extracellular to periplasm, no gene assigned.
- Diphosphate [cytosol] => Diphosphate [periplasm]. Diphosphate exporter, periplasmatic, no gene assigned.
- Diphosphate [extracellular space] <=> Diphosphate [periplasm]. Diphosphate diffusion extracellular to periplasm, no gene assigned.
- Phenylpropanoate [extracellular space] <=> Phenylpropanoate [periplasm]. Phenylpropanoate diffusion extracellular to periplasm, no gene assigned.
- H+ [periplasm] + Phenylpropanoate [periplasm] <=> H+ [cytosol] + Phenylpropanoate [cytosol]. 3-phenylpropionate transport via proton symport, reversible, periplasmatic, no gene assigned.
- L-proline [extracellular space] <=> L-proline [periplasm]. L-proline diffusion extracellular to periplasm, no gene assigned.
- L-proline [periplasm] <=> L-proline [cytosol]. Transport of Proline via Pat4, periplasmatic, no gene assigned.
- ATP [cytosol] + H2O [cytosol] + L-proline [periplasm] => ADP [cytosol] + H+ [cytosol] + phosphate [cytosol] + L-proline [cytosol]. L-proline transport via ABC system, periplasmatic, no gene assigned.
- H+ [periplasm] + L-proline [periplasm] => H+ [cytosol] + L-proline [cytosol]. L proline transport in via proton symport, periplasmatic, no gene assigned.
- Sodium [periplasm] + L-proline [periplasm] => Sodium [cytosol] + L-proline [cytosol]. Na+/Proline-L Symporter, periplasmatic, no gene assigned.
- Putrescine [extracellular space] <=> Putrescine [periplasm]. Putrescine diffusion extracellular to periplasm, no gene assigned.
- ATP [cytosol] + H2O [cytosol] + Putrescine [periplasm] => ADP [cytosol] + H+ [cytosol] + phosphate [cytosol] + Putrescine [cytosol]. Putrescine-ABC transport, periplasmatic (EC 3.6.3.31), no gene assigned.
- H+ [periplasm] + Putrescine [periplasm] => H+ [cytosol] + Putrescine [cytosol]. putrescine transport in via proton symport, periplasmatic, no gene assigned.
- Pyruvate [extracellular space] <=> Pyruvate [periplasm]. pyruvate diffusion extracellular to periplasm, no gene assigned.
- D-ribose [extracellular space] <=> D-ribose [periplasm]. D-ribose diffusion extracellular to periplasm, no gene assigned.
- ATP [cytosol] + H2O [cytosol] + D-ribose [periplasm] => ADP [cytosol] + H+ [cytosol] + phosphate [cytosol] + D-ribose [cytosol]. D-ribose transport via ABC system, periplasmatic (EC 3.6.3.17), no gene assigned.
- ATP [cytosol] + H2O [cytosol] + D-ribose [cytosol] => ADP [cytosol] + H+ [cytosol] + phosphate [cytosol] + D-ribose [periplasm]. D-ribose transport out via ABC system, periplasmatic, no gene assigned.
- L-Rhamnose [extracellular space] <=> L-Rhamnose [periplasm]. L-Rhamnose diffusion extracellular to periplasm, no gene assigned.
- H+ [periplasm] + L-Rhamnose [periplasm] <=> H+ [cytosol] + L-Rhamnose [cytosol]. L-rhamnose transport via proton symport, periplasmatic, no gene assigned.
- Salicin [extracellular space] <=> Salicin [periplasm]. Salicin diffusion extracellular to periplasm, no gene assigned.
- Phosphoenolpyruvate [cytosol] + Salicin [periplasm] => Pyruvate [cytosol] + Salicin 6-phosphate [cytosol]. salicin transport via PEP:Pyr PTS, periplasmatic, no gene assigned.
- D-glucitol [extracellular space] <=> D-glucitol [periplasm]. D-glucitol diffusion extracellular to periplasm, no gene assigned.
- Phosphoenolpyruvate [cytosol] + D-glucitol [periplasm] => Pyruvate [cytosol] + D-Sorbitol 6-phosphate [cytosol]. D sorbitol transport via PEPPyr PTS, periplasmatic, no gene assigned.
- H+ [periplasm] + D-glucitol [periplasm] <=> H+ [cytosol] + D-glucitol [cytosol]. D sorbitol transport in via proton symport, periplasmatic, no gene assigned.
- selenite [extracellular space] <=> selenite [periplasm]. selenite diffusion extracellular to periplasm, no gene assigned.
- selenate [extracellular space] <=> selenate [periplasm]. selenate diffusion extracellular to periplasm, no gene assigned.
- D-serine [extracellular space] <=> D-serine [periplasm]. D-serine diffusion extracellular to periplasm, no gene assigned.
- H+ [periplasm] + D-serine [periplasm] <=> H+ [cytosol] + D-serine [cytosol]. d_Serine transport via proton symport, periplasmatic, no gene assigned.
- L-serine [extracellular space] <=> L-serine [periplasm]. L-serine diffusion extracellular to periplasm, no gene assigned.
- H+ [periplasm] + L-serine [periplasm] => H+ [cytosol] + L-serine [cytosol]. Major Facilitator (Mfs) Tcdb:2.A.18.8.1, periplasmatic, no gene assigned.
- L-serine [periplasm] <=> L-serine [cytosol]. Major Facilitator (Mfs) Tcdb:2.A.1.44.1, periplasmatic, no gene assigned.
- Siroheme [extracellular space] <=> Siroheme [periplasm]. Siroheme diffusion extracellular to periplasm, no gene assigned.
- ATP [cytosol] + H2O [cytosol] + Siroheme [periplasm] => ADP [cytosol] + H+ [cytosol] + phosphate [cytosol] + Siroheme [cytosol]. Siroheme transport via ABC system, periplasmatic, no gene assigned.
- sulfate [extracellular space] <=> sulfate [periplasm]. sulfate diffusion extracellular to periplasm, no gene assigned.
- H+ [periplasm] + sulfate [periplasm] <=> H+ [cytosol] + sulfate [cytosol]. sulfate transport in via proton symport, periplasmatic, no gene assigned.
- ATP [cytosol] + H2O [cytosol] + sulfate [periplasm] => ADP [cytosol] + H+ [cytosol] + phosphate [cytosol] + sulfate [cytosol]. sulfate transport via ABC system, periplasmatic (EC 3.6.3.25), no gene assigned.
- Spermidine [extracellular space] <=> Spermidine [periplasm]. Spermidine diffusion extracellular to periplasm, no gene assigned.
- ATP [cytosol] + H2O [cytosol] + Spermidine [periplasm] => ADP [cytosol] + H+ [cytosol] + phosphate [cytosol] + Spermidine [cytosol]. spermidine transport via ABC system, periplasmatic (EC 3.6.3.31), no gene assigned.
- Sucrose [extracellular space] <=> Sucrose [periplasm]. Sucrose diffusion extracellular to periplasm, no gene assigned.
- Phosphoenolpyruvate [cytosol] + Sucrose [periplasm] => Pyruvate [cytosol] + Sucrose 6-phosphate [cytosol]. sucrose transport via PEP:Pyr PTS, periplasmatic, no gene assigned.
- Taurine [extracellular space] <=> Taurine [periplasm]. Taurine diffusion extracellular to periplasm, no gene assigned.
- taurocholate [extracellular space] <=> taurocholate [periplasm]. Taurocholate diffusion extracellular to periplasm, no gene assigned.
- taurochenodeoxycholate [extracellular space] <=> taurochenodeoxycholate [periplasm]. taurochenodeoxycholate diffusion extracellular to periplasm, no gene assigned.
- Taurodeoxycholic acid [extracellular space] <=> Taurodeoxycholic acid [periplasm]. Taurodeoxycholic acid diffusion extracellular to periplasm, no gene assigned.
- Thiamin [extracellular space] <=> Thiamin [periplasm]. Thiamin diffusion extracellular to periplasm, no gene assigned.
- ATP [cytosol] + H2O [cytosol] + Thiamin [periplasm] => ADP [cytosol] + H+ [cytosol] + phosphate [cytosol] + Thiamin [cytosol]. thiamine transport via ABC system, periplasmatic, no gene assigned.
- L-threonine [extracellular space] <=> L-threonine [periplasm]. L-threonine diffusion extracellular to periplasm, no gene assigned.
- H+ [periplasm] + L-threonine [periplasm] <=> H+ [cytosol] + L-threonine [cytosol]. L-threonine reversible transport via proton symport, periplasmatic, no gene assigned.
- Thymidine [extracellular space] <=> Thymidine [periplasm]. Thymidine diffusion extracellular to periplasm, no gene assigned.
- H+ [periplasm] + Thymidine [periplasm] <=> H+ [cytosol] + Thymidine [cytosol]. Thymidine Transport in via Proton Symport Reversible, periplasmatic, no gene assigned.
- Trimethylamine N-oxide [extracellular space] <=> Trimethylamine N-oxide [periplasm]. Trimethylamine N-oxide diffusion extracellular to periplasm, no gene assigned.
- trimethylamine [extracellular space] <=> trimethylamine [periplasm]. trimethylamine diffusion extracellular to periplasm, no gene assigned.
- Trehalose [extracellular space] <=> Trehalose [periplasm]. Trehalose diffusion extracellular to periplasm, no gene assigned.
- Phosphoenolpyruvate [cytosol] + Trehalose [periplasm] => Pyruvate [cytosol] + alpha,alpha-Trehalose 6-phosphate [cytosol]. trehalose transport via PEP:Pyr PTS, periplasmatic (EC 2.7.1.69), no gene assigned.
- L-tryptophan [extracellular space] <=> L-tryptophan [periplasm]. L-tryptophan diffusion extracellular to periplasm, no gene assigned.
- H+ [periplasm] + L-tryptophan [periplasm] <=> H+ [cytosol] + L-tryptophan [cytosol]. L-tryptophan reversible transport via proton symport, periplasmatic, no gene assigned.
- thiosulfate(2-) [extracellular space] <=> thiosulfate(2-) [periplasm]. thiosulfate(2-) diffusion extracellular to periplasm, no gene assigned.
- ATP [cytosol] + H2O [cytosol] + thiosulfate(2-) [periplasm] => ADP [cytosol] + H+ [cytosol] + phosphate [cytosol] + thiosulfate(2-) [cytosol]. thiosulfate transport via ABC system, periplasmatic (EC 3.6.3.25), no gene assigned.
- tetradecanoate (n-C14:0) [extracellular space] <=> tetradecanoate (n-C14:0) [periplasm]. tetradecanoate (n-C14:0) diffusion extracellular to periplasm, no gene assigned.
- H+ [periplasm] + tetradecanoate (n-C14:0) [periplasm] => H+ [cytosol] + tetradecanoate (n-C14:0) [cytosol]. Tetradecanoate transport via proton symport, periplasmatic, no gene assigned.
- L-tyrosine [extracellular space] <=> L-tyrosine [periplasm]. L-tyrosine diffusion extracellular to periplasm, no gene assigned.
- H+ [periplasm] + L-tyrosine [periplasm] <=> H+ [cytosol] + L-tyrosine [cytosol]. L-tyrosine reversible transport via proton symport, periplasmatic, no gene assigned.
- uracil [extracellular space] <=> uracil [periplasm]. uracil diffusion extracellular to periplasm, no gene assigned.
- H+ [periplasm] + uracil [periplasm] => H+ [cytosol] + uracil [cytosol]. uracil transport in via proton symport, periplasmatic, no gene assigned.
- Uridine [extracellular space] <=> Uridine [periplasm]. Uridine diffusion extracellular to periplasm, no gene assigned.
- H+ [periplasm] + Uridine [periplasm] <=> H+ [cytosol] + Uridine [cytosol]. Uridine Transport in via Proton Symport Reversible, periplasmatic, no gene assigned.
- L-valine [extracellular space] <=> L-valine [periplasm]. L-valine diffusion extracellular to periplasm, no gene assigned.
- ATP [cytosol] + H2O [cytosol] + L-valine [periplasm] => ADP [cytosol] + H+ [cytosol] + phosphate [cytosol] + L-valine [cytosol]. L-valine transport via ABC system, periplasmatic, no gene assigned.
- H+ [periplasm] + L-valine [periplasm] <=> H+ [cytosol] + L-valine [cytosol]. L-valine reversible transport via proton symport, periplasmatic, no gene assigned.
- Xanthine [extracellular space] <=> Xanthine [periplasm]. Xanthine diffusion extracellular to periplasm, no gene assigned.
- H+ [periplasm] + Xanthine [periplasm] => H+ [cytosol] + Xanthine [cytosol]. xanthine transport in via proton symport, periplasmatic, no gene assigned.
- xanthosine [extracellular space] <=> xanthosine [periplasm]. xanthosine diffusion extracellular to periplasm, no gene assigned.
- H+ [periplasm] + xanthosine [periplasm] <=> H+ [cytosol] + xanthosine [cytosol]. Xanthosine transport via proton symport (periplasm), periplasmatic, no gene assigned.
- aldehydo-D-xylose [extracellular space] <=> aldehydo-D-xylose [periplasm]. aldehydo-D-xylose diffusion extracellular to periplasm, no gene assigned.
- ATP [cytosol] + H2O [cytosol] + aldehydo-D-xylose [periplasm] => ADP [cytosol] + H+ [cytosol] + phosphate [cytosol] + aldehydo-D-xylose [cytosol]. D-xylose transport via ABC system, periplasmatic, no gene assigned.
- aldehydo-D-xylose [periplasm] <=> aldehydo-D-xylose [cytosol]. D-Xylose Reversible Transport, periplasmatic, no gene assigned.
- Zinc [extracellular space] <=> Zinc [periplasm]. Zinc diffusion extracellular to periplasm, no gene assigned.
- ATP [cytosol] + H2O [cytosol] + Zinc [periplasm] => ADP [cytosol] + H+ [cytosol] + phosphate [cytosol] + Zinc [cytosol]. zinc transport via ABC system, periplasmatic (EC 3.6.3.5), no gene assigned.

Subsystem: Transport, periplasmatic